Lactobacillus plantarum WHE 92 (Tjmoutinho/Lactobacillus): Fatty acid biosynthesis
Organism: Lactiplantibacillus plantarum WHE 92
18 reactions and 6 genes.
The model file names no subsystems; reactions are grouped by the subsystem or pathway that their identifiers have in BiGG, VMH, KEGG or MetaCyc, so a group may be only a fragment of its pathway.

1. Dodecanoyl-[acyl-carrier protein]:malonyl-CoA C-acyltransferase(decarboxylating, oxoacyl- and enoyl-reducing), EC 1.3.1.9, 2.3.1.86
   NADH + 2 H+ + (2E)-Dodecenoyl-[acp] => NAD + Dodecanoyl-ACP  (cytosol)
   Genes: 1390373_._4_._peg_._454

2. dodecanoyl-[acyl-carrier-protein]:malonyl-[acyl-carrier-protein] C-acyltransferase (decarboxylating), EC 2.3.1.179, 2.3.1.180, 2.3.1.41
   Dodecanoyl-ACP + Malonyl-acyl-carrierprotein- => CO2 + 3-oxotetradecanoyl-acp + ACP  (cytosol)
   Genes: (1390373_._4_._peg_._1360 or 1390373_._4_._peg_._1361 or 1390373_._4_._peg_._469) and 1390373_._4_._peg_._465

3. [Acyl-carrier-protein] acetyltransferase
   CoA + H+ + hexadecanoyl-acp <=> Palmitoyl-CoA + ACP  (cytosol)
   Genes: 1390373_._4_._peg_._467

4. Malonyl-CoA:[acyl-carrier-protein] S-malonyltransferase, EC 2.3.1.39, 2.3.1.85, 2.3.1.86
   H+ + Malonyl-CoA + ACP <=> CoA + Malonyl-acyl-carrierprotein-  (cytosol)
   Genes: 1390373_._4_._peg_._467

5. butyryl-[acyl-carrier protein]:malonyl-[acyl-carrier-protein] C-acyltransferase (decarboxylating), EC 2.3.1.179, 2.3.1.180, 2.3.1.41
   Butyryl-ACP + Malonyl-acyl-carrierprotein- => CO2 + 3-Oxohexanoyl-[acp] + ACP  (cytosol)
   Genes: (1390373_._4_._peg_._1360 or 1390373_._4_._peg_._1361 or 1390373_._4_._peg_._469) and 1390373_._4_._peg_._465

6. acetyl-CoA:[acyl-carrier-protein] S-acetyltransferase, EC 2.3.1.179, 2.3.1.180, 2.3.1.38
   Acetyl-CoA + ACP <=> CoA + Acetyl-ACP  (cytosol)
   Genes: (1390373_._4_._peg_._1360 or 1390373_._4_._peg_._1361 or 1390373_._4_._peg_._469) and 1390373_._4_._peg_._465

7. Acyl-[acyl-carrier-protein]:malonyl-[acyl-carrier-protein] C-acyltransferase (decarboxylating), EC 2.3.1.179, 2.3.1.180, 2.3.1.41
   Malonyl-acyl-carrierprotein- + Acetyl-ACP => CO2 + Acetoacetyl-ACP + ACP  (cytosol)
   Genes: (1390373_._4_._peg_._1360 or 1390373_._4_._peg_._1361 or 1390373_._4_._peg_._469) and 1390373_._4_._peg_._465

8. hexanoyl-[acyl-carrier protein]:malonyl-[acyl-carrier-protein] C-acyltransferase (decarboxylating), EC 2.3.1.179, 2.3.1.180, 2.3.1.41
   H+ + Hexanoyl-ACP + Malonyl-acyl-carrierprotein- => CO2 + 3-oxooctanoyl-acp + ACP  (cytosol)
   Genes: (1390373_._4_._peg_._1360 or 1390373_._4_._peg_._1361 or 1390373_._4_._peg_._469) and 1390373_._4_._peg_._465

9. Decanoyl-[acyl-carrier protein]:malonyl-[acyl-carrier-protein] C-acyltransferase (decarboxylating), EC 2.3.1.179, 2.3.1.180, 2.3.1.41
   Decanoyl-ACP + Malonyl-acyl-carrierprotein- => CO2 + 3-oxododecanoyl-acp + ACP  (cytosol)
   Genes: (1390373_._4_._peg_._1360 or 1390373_._4_._peg_._1361 or 1390373_._4_._peg_._469) and 1390373_._4_._peg_._465

10. Tetradecanoyl-[acyl-carrier protein]:malonyl-[acyl-carrier-protein] C-acyltransferase (decarboxylating), EC 2.3.1.179, 2.3.1.180, 2.3.1.41
   Myristoyl-ACP + Malonyl-acyl-carrierprotein- => CO2 + 3-oxohexadecanoyl-acp + ACP  (cytosol)
   Genes: (1390373_._4_._peg_._1360 or 1390373_._4_._peg_._1361 or 1390373_._4_._peg_._469) and 1390373_._4_._peg_._465

11. Octanoyl-[acyl-carrier protein]:malonyl-[acyl-carrier-protein] C-acyltransferase (decarboxylating), EC 2.3.1.179, 2.3.1.180, 2.3.1.41
   Octanoyl-ACP + Malonyl-acyl-carrierprotein- => CO2 + 3-oxodecanoyl-acp + ACP  (cytosol)
   Genes: (1390373_._4_._peg_._1360 or 1390373_._4_._peg_._1361 or 1390373_._4_._peg_._469) and 1390373_._4_._peg_._465

12. Decanoyl-[acyl-carrier protein]:malonyl-CoA C-acyltransferase(decarboxylating, oxoacyl- and enoyl-reducing), EC 1.3.1.9, 2.3.1.86
   NADH + 2 H+ + (2E)-Decenoyl-[acp] => NAD + Decanoyl-ACP  (cytosol)
   Genes: 1390373_._4_._peg_._454

13. Butyryl-[acyl-carrier protein]:malonyl-CoA C-acyltransferase(decarboxylating, oxoacyl- and enoyl-reducing), EC 1.3.1.9, 2.3.1.86
   NADH + 2 H+ + But-2-enoyl-[acyl-carrier protein] => NAD + Butyryl-ACP  (cytosol)
   Genes: 1390373_._4_._peg_._454

14. rxn07579, EC 1.3.1.-, 1.3.1.9
   NADH + H+ + (2E)-Octadecenoyl-[acp] <=> NAD + Stearoyl-[acyl-carrier protein]  (cytosol)
   Genes: 1390373_._4_._peg_._454

15. Octanoyl-[acyl-carrier protein]:malonyl-CoA C-acyltransferase(decarboxylating, oxoacyl- and enoyl-reducing), EC 1.3.1.9, 2.3.1.86
   NADH + H+ + (2E)-Octenoyl-[acp] => NAD + Octanoyl-ACP  (cytosol)
   Genes: 1390373_._4_._peg_._454

16. Hexadecanoyl-[acyl-carrier protein]:malonyl-CoA C-acyltransferase(decarboxylating, oxoacyl- and enoyl-reducing), EC 1.3.1.9, 2.3.1.86
   NADH + H+ + (2E)-Hexadecenoyl-[acp] => NAD + hexadecanoyl-acp  (cytosol)
   Genes: 1390373_._4_._peg_._454

17. Tetradecanoyl-[acyl-carrier protein]:malonyl-CoA C-acyltransferase(decarboxylating, oxoacyl- and enoyl-reducing), EC 1.3.1.9, 2.3.1.86
   NADH + 2 H+ + (2E)-Tetradecenoyl-[acp] => NAD + Myristoyl-ACP  (cytosol)
   Genes: 1390373_._4_._peg_._454

18. Hexanoyl-[acyl-carrier protein]:malonyl-CoA C-acyltransferase(decarboxylating, oxoacyl- and enoyl-reducing), EC 1.3.1.9, 2.3.1.86
   NADH + H+ + (2E)-Hexenoyl-[acp] => NAD + Hexanoyl-ACP  (cytosol)
   Genes: 1390373_._4_._peg_._454

Genes: 1390373_._4_._peg_._1360, 1390373_._4_._peg_._1361, 1390373_._4_._peg_._469, 1390373_._4_._peg_._465, 1390373_._4_._peg_._454, 1390373_._4_._peg_._467